De Novo Triacylglycerol Biosynthesis TG(21:0/18:0/a-13:0) (SMP0035416, PW036318)

Organism: Homo sapiens
Category: Metabolic

Summary:
A triglyceride (TG, triacylglycerol, TAG, or triacylglyceride) is an ester derived from glycerol and three fatty acids. Triglycerides are the main constituents of body fat in humans and other animals, as well as vegetable fat. They are also present in the blood to enable the bidirectional transference of adipose fat and blood glucose from the liver, and are a major component of human skin oils. (Wikipedia) De novo biosynthesis of triglycerides is also known as the phosphatidic acid pathway, and it is mainly associated with the liver and adipose tissue. All membrane-localized enzymes are coloured dark green in the image. First, dihydroxyacetone phosphate (or glycerone phosphate) from glycolysis is used by the cytosolic enzyme glycerol-3-phosphate dehydrogenase [NAD(+)] to synthesize sn-glycerol 3-phosphate. Second, the mitochondrial outer membrane enzyme glycerol-3-phosphate acyltransferase esterifies an acyl-group to the sn-1 position of sn-glycerol 3-phosphate to form 1-acyl-sn-glycerol 3-phosphate (lysophosphatidic acid or LPA). The next three steps are localized to the endoplasmic reticulum membrane. The enzyme 1-acyl-sn-glycerol-3-phosphate acyltransferase converts LPA into phosphatidic acid (1,2-diacyl-sn-glycerol 3-phosphate) by esterifying an acyl-group to the sn-2 position of the glycerol backbone. Next, magnesium-dependent phosphatidate phosphatase catalyzes the conversion of phosphatidic acid into diacylglycerol. Last, the enzyme diacylglycerol O-acyltransferase synthesizes triacylglycerol from diacylglycerol and a fatty acyl-CoA.

Proteins:
Glycerol-3-phosphate acyltransferase 1, mitochondrial (GPAM, Q9HCL2); Glycerol-3-phosphate dehydrogenase [NAD(+)], cytoplasmic (GPD1, P21695); 1-acyl-sn-glycerol-3-phosphate acyltransferase alpha (AGPAT1, Q99943); Diacylglycerol O-acyltransferase 1 (DGAT1, O75907); Phosphatidate phosphatase LPIN1 (LPIN1, Q14693)

Metabolites:
Anteisotridecanoyl-CoA; Coenzyme A; DG(21:0/18:0/0:0); Dihydroxyacetone phosphate; Glycerol 3-phosphate; Heneicosanoyl-CoA; Hydrogen Ion; LPA(21:0/0:0); NAD; NADH; PA(21:0/18:0); Phosphate; Stearoyl-CoA; TG(21:0/18:0/a-13:0); Water

Reactions:
1. NADH + Dihydroxyacetone phosphate + Hydrogen Ion => NAD + Glycerol 3-phosphate; enzyme: Glycerol-3-phosphate dehydrogenase [NAD(+)], cytoplasmic (GPD1)
2. Heneicosanoyl-CoA + Glycerol 3-phosphate => Coenzyme A + LPA(21:0/0:0); enzyme: Glycerol-3-phosphate acyltransferase 1, mitochondrial (GPAM)
3. Stearoyl-CoA + LPA(21:0/0:0) => Coenzyme A + PA(21:0/18:0); enzyme: 1-acyl-sn-glycerol-3-phosphate acyltransferase alpha (AGPAT1)
4. Water + PA(21:0/18:0) => DG(21:0/18:0/0:0) + Phosphate; enzyme: Phosphatidate phosphatase LPIN1 (LPIN1)
5. Anteisotridecanoyl-CoA + DG(21:0/18:0/0:0) => Coenzyme A + TG(21:0/18:0/a-13:0); enzyme: Diacylglycerol O-acyltransferase 1 (DGAT1)

Linked pathways:
Glycolysis via Dihydroxyacetone phosphate

References:
PMID 18238778, PMID 21873652, PMID 16214399, PMID 8944226, PMID 24549054, PMID 7772607, PMID 14702039, PMID 17974005